A KEGG organism pathway
Organism: Yersinia ruckeri YRB (Prokaryotes > Bacteria > Enterobacteria > Yersinia) (part 2 of 2)
Derived from the reference map by orthology, which does not show that the pathway is active here.

## Further reactions
* Succinate semialdehyde <=> Succinate. Succinate semialdehyde + NADP+ + H2O <=> Succinate + NADPH + H+ (R00714, EC 1.2.1.16, 1.2.1.79). Catalysed by succinate-semialdehyde dehydrogenase / glutarate-semialdehyde dehydrogenase: BD65_1536.
* L-Glutamate <=> L-Glutamine. 2 L-Glutamate + NADP+ <=> L-Glutamine + 2-Oxoglutarate + NADPH + H+ (R00114, EC 1.4.1.13). Catalysed by glutamate synthase (NADPH) large chain: BD65_1489; glutamate synthase (NADPH) small chain: gltD.
* 2-Oxoglutarate <=> Succinyl-CoA. 2-Oxoglutarate + CoA + NAD+ <=> Succinyl-CoA + CO2 + NADH + H+ (R08549, EC 1.2.1.105). Catalysed by 2-oxoglutarate dehydrogenase E1 component: sucA (BD65_3031); dihydrolipoyl dehydrogenase: BD65_1813, lpdA; 2-oxoglutarate dehydrogenase E2 component (dihydrolipoamide succinyltransferase): sucB (BD65_3032).
* L-Glutamate <=> 4-Aminobutanoate. L-Glutamate <=> 4-Aminobutanoate + CO2 (R00261, EC 4.1.1.15). Catalysed by glutamate decarboxylase: BD65_622.
* L-Glutamate <=> L-Glutamyl-tRNA(Glu). tRNA(Glu) + L-Glutamate + ATP <=> L-Glutamyl-tRNA(Glu) + Diphosphate + AMP (R05578, EC 6.1.1.17). Catalysed by glutamyl-tRNA synthetase: gltX (BD65_936).
* L-Glutamyl-tRNA(Glu) <=> (S)-4-Amino-5-oxopentanoate. L-Glutamyl-tRNA(Glu) + NADPH + H+ <=> (S)-4-Amino-5-oxopentanoate + tRNA(Glu) + NADP+ (R04109, EC 1.2.1.70). Catalysed by glutamyl-tRNA reductase: hemA (BD65_146).
* (S)-4-Amino-5-oxopentanoate <=> 5-Aminolevulinate. 5-Aminolevulinate <=> (S)-4-Amino-5-oxopentanoate (R02272, EC 5.4.3.8). Catalysed by glutamate-1-semialdehyde 2,1-aminomutase: hemL (BD65_2607).
* 5-Aminolevulinate <=> Porphobilinogen. 2 5-Aminolevulinate <=> Porphobilinogen + 2 H2O (R00036, EC 4.2.1.24). Catalysed by porphobilinogen synthase: BD65_1682.
* Porphobilinogen <=> Hydroxymethylbilane. 4 Porphobilinogen + H2O <=> Hydroxymethylbilane + 4 Ammonia (R00084, EC 2.5.1.61). Catalysed by hydroxymethylbilane synthase: hemC (BD65_1757).
* Hydroxymethylbilane <=> Uroporphyrinogen III. Hydroxymethylbilane <=> Uroporphyrinogen III + H2O (R03165, EC 4.2.1.75). Catalysed by uroporphyrinogen-III synthase: BD65_1758.
* Uroporphyrinogen III <=> Precorrin 2. 2 S-Adenosyl-L-methionine + Uroporphyrinogen III <=> 2 S-Adenosyl-L-homocysteine + Precorrin 2 (R03194, EC 2.1.1.107). Catalysed by uroporphyrin-III C-methyltransferase / precorrin-2 dehydrogenase / sirohydrochlorin ferrochelatase: cysG (BD65_2164), cobA (BD65_2629); uroporphyrin-III C-methyltransferase: BD65_1759.
* Precorrin 2 <=> Sirohydrochlorin. Precorrin 2 + NAD+ <=> Sirohydrochlorin + NADH + H+ (R03947, EC 1.3.1.76). Catalysed by uroporphyrin-III C-methyltransferase / precorrin-2 dehydrogenase / sirohydrochlorin ferrochelatase: cysG, cobA.
* Isocitrate <=> Glyoxylate. Isocitrate <=> Succinate + Glyoxylate (R00479, EC 4.1.3.1). Catalysed by isocitrate/methylisocitrate lyase: aceA.
* 3-Phospho-D-glycerate <=> 3-Phosphonooxypyruvate. 3-Phospho-D-glycerate + NAD+ <=> 3-Phosphonooxypyruvate + NADH + H+ (R01513, EC 1.1.1.95). Catalysed by D-3-phosphoglycerate dehydrogenase / 2-oxoglutarate reductase: serA (BD65_1284).
* Glycerone phosphate <=> Methylglyoxal. Glycerone phosphate <=> Methylglyoxal + Orthophosphate (R01016, EC 4.2.3.3). Catalysed by methylglyoxal synthase: mgsA (BD65_20).
* D-Ribose 5-phosphate <=> 5-Phospho-alpha-D-ribose 1-diphosphate. ATP + D-Ribose 5-phosphate <=> AMP + 5-Phospho-alpha-D-ribose 1-diphosphate (R01049, EC 2.7.6.1). Catalysed by ribose-phosphate pyrophosphokinase: prs (BD65_143).
* L-Serine <=> O-Acetyl-L-serine. L-Serine + Acetyl-CoA <=> O-Acetyl-L-serine + CoA (R00586, EC 2.3.1.30). Catalysed by serine O-acetyltransferase: cysE (BD65_1903).
* Hydrogen sulfide + O-Acetyl-L-serine <=> Acetate + L-Cysteine. O-Acetyl-L-serine + Hydrogen sulfide <=> L-Cysteine + Acetate (R00897, EC 2.5.1.47). Catalysed by cysteine synthase: BD65_2183, BD65_2842, cysK (BD65_945).
* L-Serine <=> 5,10-Methylenetetrahydromethanopterin. L-Serine + 5,6,7,8-Tetrahydromethanopterin <=> 5,10-Methylenetetrahydromethanopterin + Glycine + H2O (R09099, EC 2.1.2.1). Catalysed by glycine hydroxymethyltransferase: BD65_1056.
* 2-Phospho-D-glycerate <=> 3-Phospho-D-glycerate (R01518, EC 5.4.2.11, 5.4.2.12). Catalysed by 2,3-bisphosphoglycerate-dependent phosphoglycerate mutase: gpmA (BD65_3054); 2,3-bisphosphoglycerate-independent phosphoglycerate mutase: gpmI (BD65_1908); 2,3-bisphosphoglycerate-dependent phosphoglycerate mutase: BD65_2489.
* alpha-D-Glucose 6-phosphate <=> beta-D-Fructose 6-phosphate (R02740, EC 5.3.1.9). Catalysed by glucose-6-phosphate isomerase: pgi.
* 4-Hydroxybenzoate <=> Phenol. 4-Hydroxybenzoate <=> Phenol + CO2 (R01238, EC 4.1.1.61). Catalysed by flavin prenyltransferase: BD65_870.
* Formate <=> CO2. Formate + NAD+ <=> H+ + CO2 + NADH (R00519, EC 1.17.1.9). Catalysed by formate dehydrogenase major subunit: BD65_2050, fdnG (BD65_2051); formate dehydrogenase iron-sulfur subunit: fdxH (BD65_2052); formate dehydrogenase subunit gamma: BD65_2053.
* S-(Hydroxymethyl)glutathione <=> S-Formylglutathione. S-(Hydroxymethyl)glutathione + NAD+ <=> S-Formylglutathione + NADH + H+ (R06983, EC 1.1.1.284). Catalysed by S-(hydroxymethyl)glutathione dehydrogenase / alcohol dehydrogenase: BD65_3136.
* S-Formylglutathione <=> Formate. S-Formylglutathione + H2O <=> Formate + Glutathione (R00527, EC 3.1.2.12). Catalysed by S-formylglutathione hydrolase: fghA (BD65_3135).
* D-Gluconic acid <=> 6-Phospho-D-gluconate. ATP + D-Gluconic acid <=> ADP + 6-Phospho-D-gluconate (R01737, EC 2.7.1.12). Catalysed by gluconokinase: BD65_2113.
* 2-Dehydro-3-deoxy-D-gluconate <=> (4S)-4,6-Dihydroxy-2,5-dioxohexanoate. 2-Dehydro-3-deoxy-D-gluconate + NAD+ <=> (4S)-4,6-Dihydroxy-2,5-dioxohexanoate + NADH + H+ (R01542, EC 1.1.1.127). Catalysed by 2-dehydro-3-deoxy-D-gluconate 5-dehydrogenase: kduD (BD65_2444).
* L-Aspartate 4-semialdehyde <=> (2S,4S)-4-Hydroxy-2,3,4,5-tetrahydrodipicolinate. L-Aspartate 4-semialdehyde + Pyruvate <=> (2S,4S)-4-Hydroxy-2,3,4,5-tetrahydrodipicolinate + H2O (R10147, EC 4.3.3.7). Catalysed by 4-hydroxy-tetrahydrodipicolinate synthase: dapA (BD65_987).
* 3-Hydroxypimeloyl-CoA <=> 3-Oxopimeloyl-CoA. 3-Hydroxypimeloyl-CoA + NAD+ <=> 3-Oxopimeloyl-CoA + NADH + H+ (R05305, EC 1.1.1.35). Catalysed by 3-hydroxyacyl-CoA dehydrogenase / enoyl-CoA hydratase / 3-hydroxybutyryl-CoA epimerase: fadJ; 3-hydroxyacyl-CoA dehydrogenase / enoyl-CoA hydratase / 3-hydroxybutyryl-CoA epimerase / enoyl-CoA isomerase: fadB.
* 3-Oxopimeloyl-CoA <=> Glutaryl-CoA. 3-Oxopimeloyl-CoA + CoA <=> Glutaryl-CoA + Acetyl-CoA (R05586, EC 2.3.1.16). Catalysed by acetyl-CoA acyltransferase: fadA, fadI.
* Ammonia <=> L-Glutamine. ATP + L-Glutamate + Ammonia <=> ADP + Orthophosphate + L-Glutamine (R00253, EC 6.3.1.2). Catalysed by glutamine synthetase: glnA (BD65_1950).
* 3'-Phosphoadenylyl sulfate <=> Adenylyl sulfate. 3'-Phosphoadenylyl sulfate + H2O <=> Adenylyl sulfate + Orthophosphate (R00508, EC 3.1.3.7). Catalysed by 3'(2'), 5'-bisphosphate nucleotidase: cysQ (BD65_2321).
* O-Succinyl-L-homoserine + Hydrogen sulfide <=> L-Homocysteine + Succinate (R01288, EC 2.5.1.48). Catalysed by cystathionine gamma-synthase: metB (BD65_1835).
* Thiosulfate <=> Sulfite. Thiosulfate + Cyanide ion <=> Sulfite + Thiocyanate (R01931, EC 2.8.1.1). Catalysed by thiosulfate/3-mercaptopyruvate sulfurtransferase: BD65_3107; thiosulfate sulfurtransferase: glpE (BD65_2125).
* D-Glucose 1-phosphate <=> UDP-glucose. UTP + D-Glucose 1-phosphate <=> Diphosphate + UDP-glucose (R00289, EC 2.7.7.9). Catalysed by UTP--glucose-1-phosphate uridylyltransferase: galU (BD65_3165), BD65_3166; UTP---glucose-1-phosphate uridylyltransferase: BD65_2941.
* UDP-glucose <=> UDP-glucuronate. UDP-glucose + H2O + 2 NAD+ <=> UDP-glucuronate + 2 NADH + 2 H+ (R00286, EC 1.1.1.22). Catalysed by UDPglucose 6-dehydrogenase: BD65_247.
* O-Phospho-L-serine <=> L-Serine. O-Phospho-L-serine + H2O <=> L-Serine + Orthophosphate (R00582, EC 3.1.3.3). Catalysed by phosphoserine phosphatase: serB (BD65_2480).
* (R)-Lactate <=> Pyruvate. (R)-Lactate + NAD+ <=> Pyruvate + NADH + H+ (R00704, EC 1.1.1.28). Catalysed by D-lactate dehydrogenase (quinone): BD65_3097; D-lactate dehydrogenase: BD65_386.
* Ethanol <=> Acetaldehyde. Ethanol + NAD+ <=> Acetaldehyde + NADH + H+ (R00754, EC 1.1.1.1). Catalysed by S-(hydroxymethyl)glutathione dehydrogenase / alcohol dehydrogenase: BD65_3136; acetaldehyde dehydrogenase / alcohol dehydrogenase: BD65_250.
* D-Fructose 1-phosphate <=> Glycerone phosphate. D-Fructose 1-phosphate <=> Glycerone phosphate + D-Glyceraldehyde (R02568, EC 4.1.2.13). Catalysed by fructose-bisphosphate aldolase, class II: fbaA.
* D-Glucose 1-phosphate <=> alpha-D-Glucose. D-Glucose 1-phosphate + H2O <=> alpha-D-Glucose + Orthophosphate (R00947, EC 3.1.3.10). Catalysed by glucose-1-phosphatase: yihX (BD65_1948).
* alpha-D-Glucose <=> beta-D-Glucose (R01602, EC 5.1.3.3). Catalysed by aldose 1-epimerase: galM (BD65_3057).
* beta-D-Glucose <=> beta-D-Glucose 6-phosphate. ATP + beta-D-Glucose <=> ADP + beta-D-Glucose 6-phosphate (R01600, EC 2.7.1.2). Catalysed by glucokinase: glk (BD65_925).
* alpha-D-Glucose <=> alpha-D-Glucose 6-phosphate. ATP + alpha-D-Glucose <=> ADP + alpha-D-Glucose 6-phosphate (R01786, EC 2.7.1.2). Catalysed by glucokinase: glk.
* D-Glucose 1-phosphate <=> alpha-D-Glucose 6-phosphate (R00959, EC 5.4.2.2). Catalysed by phosphoglucomutase: pgm (BD65_3008).
* Butanal <=> Butanoyl-CoA. Butanal + CoA + NAD+ <=> Butanoyl-CoA + NADH + H+ (R01172, EC 1.2.1.10). Catalysed by acetaldehyde dehydrogenase / alcohol dehydrogenase: BD65_250.
* Benzoyl phosphate <=> Benzoate. Benzoyl phosphate + H2O <=> Benzoate + Orthophosphate (R01421, EC 3.6.1.7). Catalysed by acylphosphatase: BD65_25.
* D-Glucuronate <=> D-Fructuronate (R01482, EC 5.3.1.12). Catalysed by glucuronate isomerase: BD65_1467.
* Pyridoxamine <=> Pyridoxal. Pyridoxamine + H2O + Oxygen <=> Pyridoxal + Ammonia + Hydrogen peroxide (R01710, EC 1.4.3.5). Catalysed by pyridoxamine 5'-phosphate oxidase: pdxH (BD65_426).
* Pyridoxine <=> Pyridoxal. Pyridoxine + Oxygen <=> Pyridoxal + Hydrogen peroxide (R01711, EC 1.4.3.5). Catalysed by pyridoxamine 5'-phosphate oxidase: pdxH.
* L-Homoserine <=> O-Phospho-L-homoserine. ATP + L-Homoserine <=> ADP + O-Phospho-L-homoserine (R01771, EC 2.7.1.39). Catalysed by homoserine kinase: thrB (BD65_2493).
* O-Phospho-L-homoserine <=> L-Threonine. O-Phospho-L-homoserine + H2O <=> L-Threonine + Orthophosphate (R01466, EC 4.2.3.1). Catalysed by threonine synthase: thrC (BD65_2494).
* L-Threonine <=> Glycine. L-Threonine <=> Glycine + Acetaldehyde (R00751, EC 4.1.2.48). Catalysed by threonine aldolase: ltaE (BD65_3212).
* L-Homoserine <=> L-Aspartate 4-semialdehyde. L-Homoserine + NAD+ <=> L-Aspartate 4-semialdehyde + NADH + H+ (R01773, EC 1.1.1.3). Catalysed by bifunctional aspartokinase / homoserine dehydrogenase 1: BD65_2492; bifunctional aspartokinase / homoserine dehydrogenase 2: BD65_1834.
* L-Homoserine <=> L-Aspartate 4-semialdehyde. L-Homoserine + NADP+ <=> L-Aspartate 4-semialdehyde + NADPH + H+ (R01775, EC 1.1.1.3). Catalysed by bifunctional aspartokinase / homoserine dehydrogenase 1: BD65_2492; bifunctional aspartokinase / homoserine dehydrogenase 2: BD65_1834.
* L-Homoserine <=> O-Succinyl-L-homoserine. Succinyl-CoA + L-Homoserine <=> CoA + O-Succinyl-L-homoserine (R01777, EC 2.3.1.46). Catalysed by homoserine O-succinyltransferase/O-acetyltransferase: metA (BD65_1625).
* D-Mannonate <=> D-Fructuronate. D-Mannonate + NAD+ <=> D-Fructuronate + NADH + H+ (R02454, EC 1.1.1.57). Catalysed by fructuronate reductase: BD65_779.
* Trimethylamine N-oxide <=> Trimethylamine. Trimethylamine + 2 Ferricytochrome c + H2O <=> Trimethylamine N-oxide + 2 Ferrocytochrome c + 2 H+ (R02560, EC 1.7.2.3). Catalysed by trimethylamine-N-oxide reductase (cytochrome c): BD65_774.
* N-Succinyl-LL-2,6-diaminoheptanedioate <=> LL-2,6-Diaminoheptanedioate. N-Succinyl-LL-2,6-diaminoheptanedioate + H2O <=> Succinate + LL-2,6-Diaminoheptanedioate (R02734, EC 3.5.1.18). Catalysed by succinyl-diaminopimelate desuccinylase: dapE (BD65_979).
* LL-2,6-Diaminoheptanedioate <=> meso-2,6-Diaminoheptanedioate (R02735, EC 5.1.1.7). Catalysed by diaminopimelate epimerase: dapF (BD65_1753).
* meso-2,6-Diaminoheptanedioate <=> L-Lysine. meso-2,6-Diaminoheptanedioate <=> L-Lysine + CO2 (R00451, EC 4.1.1.20). Catalysed by diaminopimelate decarboxylase: lysA (BD65_1236).
* D-Fructose <=> D-Fructose 1-phosphate. Protein N(pi)-phospho-L-histidine + D-Fructose <=> Protein histidine + D-Fructose 1-phosphate (R03232, EC 2.7.1.202). Catalysed by fructose PTS system EIIBC or EIIC component: BD65_769.
* 7-Methyl-3-oxo-6-octenoyl-CoA <=> 5-Methylhex-4-enoyl-CoA + Acetyl-CoA. 7-Methyl-3-oxo-6-octenoyl-CoA + CoA <=> 5-Methylhex-4-enoyl-CoA + Acetyl-CoA (R08091, EC 2.3.1.16). Catalysed by acetyl-CoA acyltransferase: fadA, fadI.
* (2E)-5-Methylhexa-2,4-dienoyl-CoA <=> 3-Hydroxy-5-methylhex-4-enoyl-CoA. (2E)-5-Methylhexa-2,4-dienoyl-CoA + H2O <=> 3-Hydroxy-5-methylhex-4-enoyl-CoA (R08093, EC 4.2.1.17). Catalysed by 3-hydroxyacyl-CoA dehydrogenase / enoyl-CoA hydratase / 3-hydroxybutyryl-CoA epimerase: fadJ; 3-hydroxyacyl-CoA dehydrogenase / enoyl-CoA hydratase / 3-hydroxybutyryl-CoA epimerase / enoyl-CoA isomerase: fadB.
* 3-Hydroxy-5-methylhex-4-enoyl-CoA <=> 5-Methyl-3-oxo-4-hexenoyl-CoA. 3-Hydroxy-5-methylhex-4-enoyl-CoA + NAD+ <=> 5-Methyl-3-oxo-4-hexenoyl-CoA + NADH + H+ (R08094, EC 1.1.1.35). Catalysed by 3-hydroxyacyl-CoA dehydrogenase / enoyl-CoA hydratase / 3-hydroxybutyryl-CoA epimerase: fadJ; 3-hydroxyacyl-CoA dehydrogenase / enoyl-CoA hydratase / 3-hydroxybutyryl-CoA epimerase / enoyl-CoA isomerase: fadB.
* 5-Methyl-3-oxo-4-hexenoyl-CoA <=> 3-Methylcrotonyl-CoA. 5-Methyl-3-oxo-4-hexenoyl-CoA + CoA <=> 3-Methylcrotonyl-CoA + Acetyl-CoA (R08095, EC 2.3.1.16). Catalysed by acetyl-CoA acyltransferase: fadA, fadI.
* O-Phospho-L-serine <=> 3-Phosphonooxypyruvate. O-Phospho-L-serine + 2-Oxoglutarate <=> 3-Phosphonooxypyruvate + L-Glutamate (R04173, EC 2.6.1.52). Catalysed by phosphoserine aminotransferase: serC (BD65_3241).
* 2,3,4,5-Tetrahydrodipicolinate <=> (2S,4S)-4-Hydroxy-2,3,4,5-tetrahydrodipicolinate. 2,3,4,5-Tetrahydrodipicolinate + NAD+ + H2O <=> (2S,4S)-4-Hydroxy-2,3,4,5-tetrahydrodipicolinate + NADH + H+ (R04198, EC 1.17.1.8). Catalysed by 4-hydroxy-tetrahydrodipicolinate reductase: dapB (BD65_2511).
* 2,3,4,5-Tetrahydrodipicolinate <=> (2S,4S)-4-Hydroxy-2,3,4,5-tetrahydrodipicolinate. 2,3,4,5-Tetrahydrodipicolinate + NADP+ + H2O <=> (2S,4S)-4-Hydroxy-2,3,4,5-tetrahydrodipicolinate + NADPH + H+ (R04199, EC 1.17.1.8). Catalysed by 4-hydroxy-tetrahydrodipicolinate reductase: dapB.
* Protoanemonin <=> cis-Acetylacrylate. Protoanemonin + H2O <=> cis-Acetylacrylate (R05510, EC 3.1.1.45). Catalysed by carboxymethylenebutenolidase: BD65_1695.
* 2,3,4,5-Tetrahydrodipicolinate <=> N-Succinyl-2-L-amino-6-oxoheptanedioate. Succinyl-CoA + 2,3,4,5-Tetrahydrodipicolinate + H2O <=> CoA + N-Succinyl-2-L-amino-6-oxoheptanedioate (R04365, EC 2.3.1.117). Catalysed by 2,3,4,5-tetrahydropyridine-2,6-dicarboxylate N-succinyltransferase: dapD (BD65_1198).
* N-Succinyl-LL-2,6-diaminoheptanedioate <=> N-Succinyl-2-L-amino-6-oxoheptanedioate. N-Succinyl-LL-2,6-diaminoheptanedioate + 2-Oxoglutarate <=> N-Succinyl-2-L-amino-6-oxoheptanedioate + L-Glutamate (R04475, EC 2.6.1.17). Catalysed by acetylornithine/N-succinyldiaminopimelate aminotransferase: astC (BD65_2176).
* cis-4-Carboxymethylenebut-2-en-4-olide <=> 2-Maleylacetate. cis-4-Carboxymethylenebut-2-en-4-olide + H2O <=> 2-Maleylacetate (R03893, EC 3.1.1.45). Catalysed by carboxymethylenebutenolidase: BD65_1695.
* trans-3-Chloro-2-propene-1-ol <=> trans-3-Chloroallyl aldehyde. trans-3-Chloro-2-propene-1-ol + NAD+ <=> trans-3-Chloroallyl aldehyde + NADH + H+ (R05233, EC 1.1.1.1). Catalysed by S-(hydroxymethyl)glutathione dehydrogenase / alcohol dehydrogenase: BD65_3136; acetaldehyde dehydrogenase / alcohol dehydrogenase: BD65_250.
* cis-3-Chloro-2-propene-1-ol <=> cis-3-Chloroallyl aldehyde. cis-3-Chloro-2-propene-1-ol + NAD+ <=> cis-3-Chloroallyl aldehyde + NADH + H+ (R05234, EC 1.1.1.1). Catalysed by S-(hydroxymethyl)glutathione dehydrogenase / alcohol dehydrogenase: BD65_3136; acetaldehyde dehydrogenase / alcohol dehydrogenase: BD65_250.
* Benzoylacetyl-CoA <=> Benzoyl-CoA. Benzoylacetyl-CoA + CoA <=> Benzoyl-CoA + Acetyl-CoA (R05506, EC 2.3.1.16). Catalysed by acetyl-CoA acyltransferase: fadA, fadI.
* cis-2-Chloro-4-carboxymethylenebut-2-en-1,4-olide <=> 2-Chloromaleylacetate. cis-2-Chloro-4-carboxymethylenebut-2-en-1,4-olide + H2O <=> 2-Chloromaleylacetate (R05511, EC 3.1.1.45). Catalysed by carboxymethylenebutenolidase: BD65_1695.
* trans-4-Carboxymethylenebut-2-en-4-olide <=> 2-Maleylacetate. trans-4-Carboxymethylenebut-2-en-4-olide + H2O <=> 2-Maleylacetate (R06838, EC 3.1.1.45). Catalysed by carboxymethylenebutenolidase: BD65_1695.
* D-Mannonate <=> 2-Dehydro-3-deoxy-D-gluconate. D-Mannonate <=> 2-Dehydro-3-deoxy-D-gluconate + H2O (R05606, EC 4.2.1.8). Catalysed by mannonate dehydratase: uxuA (BD65_778).
* 2,5-Dichloro-carboxymethylenebut-2-en-4-olide <=> 2,5-Dichloro-4-oxohex-2-enedioate. 2,5-Dichloro-carboxymethylenebut-2-en-4-olide + H2O <=> 2,5-Dichloro-4-oxohex-2-enedioate (R06835, EC 3.1.1.45). Catalysed by carboxymethylenebutenolidase: BD65_1695.
* 1-Hydroxymethylnaphthalene <=> 1-Naphthaldehyde. 1-Hydroxymethylnaphthalene + NAD+ <=> 1-Naphthaldehyde + NADH + H+ (R06917, EC 1.1.1.1). Catalysed by S-(hydroxymethyl)glutathione dehydrogenase / alcohol dehydrogenase: BD65_3136; acetaldehyde dehydrogenase / alcohol dehydrogenase: BD65_250.
* (2-Naphthyl)methanol <=> 2-Naphthaldehyde. (2-Naphthyl)methanol + NAD+ <=> 2-Naphthaldehyde + NADH + H+ (R06927, EC 1.1.1.1). Catalysed by S-(hydroxymethyl)glutathione dehydrogenase / alcohol dehydrogenase: BD65_3136; acetaldehyde dehydrogenase / alcohol dehydrogenase: BD65_250.
* Trinitrotoluene <=> 4-Hydroxylamino-2,6-dinitrotoluene. Trinitrotoluene + 2 NADPH + 2 H+ <=> 4-Hydroxylamino-2,6-dinitrotoluene + 2 NADP+ + H2O (R08014, EC 1.-.-.-). Catalysed by N-ethylmaleimide reductase: nemA (BD65_435).
* Trinitrotoluene <=> 4-Hydroxylamino-2,6-dinitrotoluene. Trinitrotoluene + 2 NADH + 2 H+ <=> 4-Hydroxylamino-2,6-dinitrotoluene + 2 NAD+ + H2O (R08017, EC 1.-.-.-). Catalysed by N-ethylmaleimide reductase: nemA.
* Trinitrotoluene <=> 2-Hydroxylamino-4,6-dinitrotoluene. Trinitrotoluene + 2 NADH + 2 H+ <=> 2-Hydroxylamino-4,6-dinitrotoluene + 2 NAD+ + H2O (R08042, EC 1.-.-.-). Catalysed by N-ethylmaleimide reductase: nemA.
* 5-Fluoromuconolactone <=> 2-Maleylacetate. 5-Fluoromuconolactone + H2O <=> 2-Maleylacetate + Hydrofluoric acid (R08120, EC 3.1.1.45). Catalysed by carboxymethylenebutenolidase: BD65_1695.
* 4-Fluoromuconolactone <=> 2-Maleylacetate. 4-Fluoromuconolactone + H2O <=> 2-Maleylacetate + Hydrofluoric acid (R08121, EC 3.1.1.45). Catalysed by carboxymethylenebutenolidase: BD65_1695.
* 2,3,5-Trichlorodienelactone <=> 2,3,5-Trichloromaleylacetate. 2,3,5-Trichlorodienelactone + H2O <=> 2,3,5-Trichloromaleylacetate (R09136, EC 3.1.1.45). Catalysed by carboxymethylenebutenolidase: BD65_1695.
* 3-Chloro-2-methyldienelactone <=> 3-Chloro-2-methylmaleylacetate. 3-Chloro-2-methyldienelactone + H2O <=> 3-Chloro-2-methylmaleylacetate (R09220, EC 3.1.1.45). Catalysed by carboxymethylenebutenolidase: BD65_1695.
* 2-Chloro-5-methyl-cis-dienelactone <=> 2-Chloro-5-methylmaleylacetate. 2-Chloro-5-methyl-cis-dienelactone + H2O <=> 2-Chloro-5-methylmaleylacetate (R09222, EC 3.1.1.45). Catalysed by carboxymethylenebutenolidase: BD65_1695.
* 3,24-Dioxocholest-4-en-26-oyl-CoA <=> 3-Oxochol-4-en-24-oyl-CoA. 3,24-Dioxocholest-4-en-26-oyl-CoA + CoA <=> 3-Oxochol-4-en-24-oyl-CoA + Propanoyl-CoA (R13467, EC 2.3.1.16). Catalysed by acetyl-CoA acyltransferase: fadA, fadI.
* 3,22-Dioxochol-4-en-24-oyl-CoA <=> 3-Oxopregnene-20-carboxyl-CoA. 3,22-Dioxochol-4-en-24-oyl-CoA + CoA <=> 3-Oxopregnene-20-carboxyl-CoA + Acetyl-CoA (R13471, EC 2.3.1.16). Catalysed by acetyl-CoA acyltransferase: fadA, fadI.
* 3-[(3aS,4S,5R,7aS)-5-Hydroxy-7a-methyl-1-oxooctahydro-1H-inden-4-yl]-3-oxopropanoyl-CoA <=> (3aS,4S,5R,7aS)-5-Hydroxy-7a-methyl-1-oxooctahydro-1H-indene-4-carboxyl-CoA + Acetyl-CoA. 3-[(3aS,4S,5R,7aS)-5-Hydroxy-7a-methyl-1-oxooctahydro-1H-inden-4-yl]-3-oxopropanoyl-CoA + CoA <=> (3aS,4S,5R,7aS)-5-Hydroxy-7a-methyl-1-oxooctahydro-1H-indene-4-carboxyl-CoA + Acetyl-CoA (R13479, EC 2.3.1.16). Catalysed by acetyl-CoA acyltransferase: fadA, fadI.
* 9-Carboxy-6-methyl-3,7-dioxononanoyl-CoA <=> 7-Carboxy-4-methyl-5-oxoheptanoyl-CoA. 9-Carboxy-6-methyl-3,7-dioxononanoyl-CoA + CoA <=> 7-Carboxy-4-methyl-5-oxoheptanoyl-CoA + Acetyl-CoA (R13483, EC 2.3.1.16). Catalysed by acetyl-CoA acyltransferase: fadA, fadI.

## Other genes on the map
* kduI (BD65_2443): 4-deoxy-L-threo-5-hexosulose-uronate ketol-isomerase [K01815; EC 5.3.1.17]
* BD65_773: cytochrome c554 and c-prime family protein [K03532]
* fdx (BD65_1043): ferredoxin, 2Fe-2S type, ISC system [K04755]

The pathway described above: Microbial metabolism in diverse environments - Yersinia ruckeri YRB
KEGG pathway yru01120

## Modules complete in this genome
* Pentose phosphate pathway (Pentose phosphate cycle) (M00004)
* Pentose phosphate pathway, oxidative phase, glucose-6P => ribulose-5P (M00006)
* Pentose phosphate pathway, non-oxidative phase, fructose-6P => ribose-5P (M00007)
* Assimilatory sulfate reduction, sulfate => H2S (M00176)
* Dissimilatory nitrate reduction, nitrate => ammonia (M00530)
* Galacturonate degradation, bacteria, galacturonate => pyruvate + glyceraldehyde-3P (M00631)
* Phosphate acetyltransferase-acetate kinase pathway, acetyl-CoA => acetate (M00579)
* CAM (Crassulacean acid metabolism), dark (M00168)

## Related pathways
* Glycolysis / Gluconeogenesis; Citrate cycle (TCA cycle); Pentose phosphate pathway; Fructose and mannose metabolism; Ascorbate and aldarate metabolism; Purine metabolism; Glycine, serine and threonine metabolism; Lysine biosynthesis; Lysine degradation; Tyrosine metabolism; Phenylalanine metabolism; Chlorocyclohexane and chlorobenzene degradation; Benzoate degradation; Fluorobenzoate degradation; Phosphonate and phosphinate metabolism; Inositol phosphate metabolism; Pyruvate metabolism; Toluene degradation; Chloroalkane and chloroalkene degradation; Naphthalene degradation; Aminobenzoate degradation; Glyoxylate and dicarboxylate metabolism; Nitrotoluene degradation; Methane metabolism; Carbon fixation by Calvin cycle; Other carbon fixation pathways; Vitamin B6 metabolism; Nicotinate and nicotinamide metabolism; Pinene, camphor and geraniol degradation; Nitrogen metabolism; Sulfur metabolism; Caprolactam degradation
